One subsystem of Pseudomonas_putida_KT2440_SEED_model (Fxe/biomodels), a genome-scale metabolic model of Pseudomonas putida KT2440: 35 reactions and 42 genes.
The model file names no subsystems; reactions are grouped by the subsystem or pathway that their identifiers have in BiGG, VMH, KEGG or MetaCyc, so a group may be only a fragment of its pathway.

reaction | equation | compartment | EC | gene rule | PMID
Uroporphyrinogen I carboxy-lyase | 4 H+ + UroporphyrinogenI <=> 4 CO2 + CoproporphyrinogenI | cytosol_0 | 4.1.1.37 | PP_5074 | -
S-Adenosyl-L-methionine:precorrin-4 C20-methyltransferase | S-Adenosyl-L-methionine + Precorrin 2 <=> S-Adenosyl-homocysteine + H+ + Precorrin 3A | cytosol_0 | 2.1.1.130 | PP_4827 | -
Precorrin 5 <=> Precorrin 6X | H2O + S-Adenosyl-L-methionine + Precorrin 5 <=> S-Adenosyl-homocysteine + Acetate + 2 H+ + Precorrin 6A | cytosol_0 | 2.1.1.152 | PP_3763 or NP_745893.1 | -
cobalt-precorrin-4 methyltransferase | S-Adenosyl-L-methionine + Cobalt-precorrin 4 <=> S-Adenosyl-homocysteine + H+ + Cobalt-precorrin 5 | cytosol_0 | 2.1.1.133 | PP_3410 | -
S-adenosyl-L-methionine:precorrin-4 C11 methyltransferase | S-Adenosyl-L-methionine + Precorrin 4 <=> S-Adenosyl-homocysteine + H+ + Precorrin 5 | cytosol_0 | 2.1.1.133 | PP_3410 | -
S-Adenosyl-L-methionine:precorrin-3B C17-methyltransferase | S-Adenosyl-L-methionine + Precorrin 3B <=> S-Adenosyl-homocysteine + 2 H+ + Precorrin 4 | cytosol_0 | 2.1.1.131 | PP_4826 or NP_746931.1 | -
precorrin-3B C17-methyltransferase | S-Adenosyl-L-methionine + Cobalt-precorrin 3 <=> S-Adenosyl-homocysteine + Cobalt-precorrin 4 | cytosol_0 | 2.1.1.131 | PP_4826 or NP_746931.1 | -
5 aminolevulinate hydro lyase adding 5 aminolevulinate and cyclizing porphobilinogen forming | 2 5-Aminolevulinate => 2 H2O + H+ + Porphobilinogen | cytosol_0 | 4.2.1.24 | NP_745465.1 or PP_2913 or PP_3322 | -
porphobilinogen 4 2 carboxyethyl 3 carboxymethylpyrrol 2 ylmethyltransferase hydrolysing | H2O + 4 Porphobilinogen => 4 NH3 + Hydroxymethylbilane | cytosol_0 | 2.5.1.61, 4.3.1.8 | PP_0186 or NP_742355.1 | -
Hydroxymethylbilane hydro-lyase(cyclizing) | Hydroxymethylbilane <=> H2O + UroporphyrinogenIII | cytosol_0 | 4.2.1.75 | (PP_0187 or NP_742356.1) or (NP_744487.1 or PP_2338) | -
Uroporphyrinogen-III carboxy-lyase | 4 H+ + UroporphyrinogenIII <=> 4 CO2 + CoproporphyrinogenIII | cytosol_0 | 4.1.1.37 | PP_5074 | -
coproporphyrinogen III S adenosyl L methionine oxidoreductasedecarboxylating | 2 S-Adenosyl-L-methionine + CoproporphyrinogenIII <=> 2 CO2 + 2 L-Methionine + ProtoporphyrinogenIX + 2 5'-Deoxyadenosine | cytosol_0 | 1.3.98.3, 1.3.99.22 | PP_4264 | -
Coproporphyrinogen:oxygen oxidoreductase(decarboxylating) | O2 + 2 H+ + CoproporphyrinogenIII <=> 2 H2O + 2 CO2 + ProtoporphyrinogenIX | cytosol_0 | 1.3.3.3 | PP_0073 | -
L-threonine-O-3-phosphate carboxy-lyase | H+ + L-Threonine phosphate => CO2 + (R)-1-Aminopropan-2-yl phosphate | cytosol_0 | 4.1.1.81 | PP_1676 | -
adenosylcobyric acid:(R)-1-aminopropan-2-yl phosphate ligase | ATP + (R)-1-Aminopropan-2-yl phosphate + Adenosylcobyric acid <=> ADP + Phosphate + H+ + Adenosyl cobinamide phosphate | cytosol_0 | 6.3.1.10 | PP_1675 | -
Adenosyl cobinamide kinase | ATP + Adenosyl cobinamide <=> ADP + H+ + Adenosyl cobinamide phosphate | cytosol_0 | 2.7.1.156 | PP_1678 | -
Adenosyl cobinamide phosphate guanyltransferase | GTP + Adenosyl cobinamide phosphate <=> PPi + H+ + Adenosylcobinamide-GDP | cytosol_0 | 2.7.7.62 | PP_1678 | -
Adenosylcobalamin 5'-phosphate synthase | alpha-Ribazole + Adenosylcobinamide-GDP <=> H+ + GMP + Calomide | cytosol_0 | 2.7.8.26 | PP_1681 | -
rxn04413 | GTP + Adenosyl cobinamide <=> GDP + H+ + Adenosyl cobinamide phosphate | cytosol_0 | 2.7.1.156 | PP_1678 | -
(S)-4-Amino-5-oxopentanoate 4,5-aminomutase | 5-Aminolevulinate <=> L-Glutamate1-semialdehyde | cytosol_0 | 5.4.3.8 | PP_4784 | -
L glutamate semialdehyde NADP plus oxidoreductaseL glutamyl tRNAGlu forming | NADPH + H+ + L-Glutamyl-tRNA-Glu <=> NADP + L-Glutamate1-semialdehyde + tRNA-Glu | cytosol_0 | 1.2.1.70 | PP_0732 or NP_742893.1 | -
L-Glutamate:tRNA(Glu) ligase (AMP-forming) | ATP + L-Glutamate + tRNA-Glu => PPi + AMP + H+ + L-Glutamyl-tRNA-Glu | cytosol_0 | 6.1.1.17, 6.1.1.24 | PP_1977 | -
precorrin-8X methylmutase | 2 H+ + Cobalt-precorrin 8 <=> Cobyrinate | cytosol_0 | 5.4.1.2, 5.4.99.60 | PP_4828 or (PP_3578 or NP_745715.1 or PP_5288) | -
cob(II)yrinic acid-a,c-diamide:FMN oxidoreductase | FMNH2 + 2 Cob(II)yrinate diamide <=> FMN + 3 H+ + 2 Cob(I)yrinate diamide | cytosol_0 | 1.16.8.1 | PP_1674 | -
ATP:cob(I)yrinic acid-a,c-diamide Cobeta-adenosyltransferase | ATP + H+ + Cob(I)yrinate diamide <=> Triphosphate + Adenosyl cobyrinate diamide | cytosol_0 | 2.5.1.17 | PP_1672 | -
ATP:cobinamide Cobeta-adenosyltransferase | ATP + H+ + Cobinamide <=> Triphosphate + Adenosyl cobinamide | cytosol_0 | 2.5.1.17 | PP_1672 | -
adenosylcobyric acid:(R)-1-aminopropan-2-ol ligase (ADP-forming) | ATP + 1-Aminopropan-2-ol + Adenosylcobyric acid <=> ADP + Phosphate + H+ + Adenosyl cobinamide | cytosol_0 | 6.3.1.10 | PP_1675 | -
adenosylcobyric acid synthase (glutamine-hydrolysing) | 4 H2O + 4 ATP + 4 L-Glutamine + Adenosyl cobyrinate diamide <=> 4 ADP + 4 Phosphate + 4 L-Glutamate + 4 H+ + Adenosylcobyric acid | cytosol_0 | 6.3.5.10 | PP_1677 | -
Nicotinate nucleotide dimethylbenzimidazole phospho D ribosyltransferase | Nicotinate ribonucleotide + Dimethylbenzimidazole <=> H+ + Niacin + alpha-Ribazole 5'-phosphate | cytosol_0 | 2.4.2.21 | PP_1679 or NP_743836.1 | -
alpha-ribazole 5-phosphate phosphatase | H2O + alpha-Ribazole 5'-phosphate => Phosphate + alpha-Ribazole | cytosol_0 | 3.1.3.73 | NP_743837.1 or PP_1680 | -
S-Adenosyl-L-methionine:uroporphyrin-III C-methyltransferase | 2 H+ + Siroheme <=> Sirohydrochlorin + Fe2+ | cytosol_0 | 4.99.1.4 | PP_3999 | -
Fe(II):oxygen oxidoreductase | O2 + 4 H+ + 4 Fe2+ <=> 2 H2O + 4 fe3 | cytosol_0 | 1.16.3.1 | PP_1210 | -
protoheme ferro lyase protoporphyrin forming | Protoporphyrin + Fe2+ <=> Heme + 2 H+ | cytosol_0 | 4.99.1.1 | PP_0744 | -
protoheme IX farnesyltransferase | H2O + Heme + Farnesyldiphosphate <=> PPi + H+ + hemeO | cytosol_0 | 2.5.1.- | PP_0816 or PP_0110 | -
Precorrin 8X 11,12-methylmutase | 3 H+ + Precorrin 8 <=> Hydrogenobyrinate | cytosol_0 | 5.4.1.2, 5.4.99.61 | PP_4828 or (PP_3578 or PP_5288 or NP_745715.1) | -

Genes: PP_3763, NP_745893.1, PP_5074, PP_3410, PP_1675, PP_4827, PP_0186, NP_742355.1, PP_0187, NP_742356.1, NP_744487.1, PP_2338, PP_1672, PP_1977, NP_745465.1, PP_2913, PP_3322, PP_1676, PP_1678, PP_4784, PP_1677, PP_4828, PP_3578, NP_745715.1, PP_5288, PP_4264, PP_0816, PP_0110, PP_1674, NP_743837.1, PP_1680, PP_0073, PP_1681, PP_4826, NP_746931.1, PP_1210, PP_1679, NP_743836.1, PP_3999, PP_0732, NP_742893.1, PP_0744

Subsystem: Porphyrin and chlorophyll metabolism